De Novo Triacylglycerol Biosynthesis TG(10:0/i-17:0/i-15:0) (SMP0032227, PW033126)

Organism: Homo sapiens
Category: Metabolite Pathway / Metabolic

Description
A triglyceride (TG, triacylglycerol, TAG, or triacylglyceride) is an ester derived from glycerol and three fatty acids. Triglycerides are the main constituents of body fat in humans and other animals, as well as vegetable fat. They are also present in the blood to enable the bidirectional transference of adipose fat and blood glucose from the liver, and are a major component of human skin oils. (Wikipedia) De novo biosynthesis of triglycerides is also known as the phosphatidic acid pathway, and it is mainly associated with the liver and adipose tissue. All membrane-localized enzymes are coloured dark green in the image. First, dihydroxyacetone phosphate (or glycerone phosphate) from glycolysis is used by the cytosolic enzyme glycerol-3-phosphate dehydrogenase [NAD(+)] to synthesize sn-glycerol 3-phosphate. Second, the mitochondrial outer membrane enzyme glycerol-3-phosphate acyltransferase esterifies an acyl-group to the sn-1 position of sn-glycerol 3-phosphate to form 1-acyl-sn-glycerol 3-phosphate (lysophosphatidic acid or LPA). The next three steps are localized to the endoplasmic reticulum membrane. The enzyme 1-acyl-sn-glycerol-3-phosphate acyltransferase converts LPA into phosphatidic acid (1,2-diacyl-sn-glycerol 3-phosphate) by esterifying an acyl-group to the sn-2 position of the glycerol backbone. Next, magnesium-dependent phosphatidate phosphatase catalyzes the conversion of phosphatidic acid into diacylglycerol. Last, the enzyme diacylglycerol O-acyltransferase synthesizes triacylglycerol from diacylglycerol and a fatty acyl-CoA.

Reactions
1. NADH + Dihydroxyacetone phosphate + Hydrogen Ion => NAD + Glycerol 3-phosphate; catalysed by Glycerol-3-phosphate dehydrogenase [NAD(+)], cytoplasmic (GPD1)
2. Decanoyl-CoA + Glycerol 3-phosphate => Coenzyme A + LPA(10:0/0:0); catalysed by Glycerol-3-phosphate acyltransferase 1, mitochondrial (GPAM)
3. Isoheptadecanoyl-CoA + LPA(10:0/0:0) => Coenzyme A + PA(10:0/i-17:0); catalysed by 1-acyl-sn-glycerol-3-phosphate acyltransferase alpha (AGPAT1)
4. PA(10:0/i-17:0) + Water => DG(10:0/i-17:0/0:0) + Phosphate; catalysed by Phosphatidate phosphatase LPIN1 (LPIN1)
5. Isopentadecanoyl-CoA + DG(10:0/i-17:0/0:0) => Coenzyme A + TG(10:0/i-17:0/i-15:0); catalysed by Diacylglycerol O-acyltransferase 1 (DGAT1)

Linked pathways
Glycolysis via Dihydroxyacetone phosphate

Proteins
Glycerol-3-phosphate acyltransferase 1, mitochondrial (GPAM, Q9HCL2); Glycerol-3-phosphate dehydrogenase [NAD(+)], cytoplasmic (GPD1, P21695); 1-acyl-sn-glycerol-3-phosphate acyltransferase alpha (AGPAT1, Q99943); Diacylglycerol O-acyltransferase 1 (DGAT1, O75907); Phosphatidate phosphatase LPIN1 (LPIN1, Q14693)

Metabolites
Coenzyme A; DG(10:0/i-17:0/0:0); Decanoyl-CoA; Dihydroxyacetone phosphate; Glycerol 3-phosphate; Hydrogen Ion; Isoheptadecanoyl-CoA; Isopentadecanoyl-CoA; LPA(10:0/0:0); NAD; NADH; PA(10:0/i-17:0); Phosphate; TG(10:0/i-17:0/i-15:0); Water

References
PMID 18238778, PMID 21873652, PMID 16214399, PMID 8944226, PMID 24549054, PMID 7772607, PMID 14702039, PMID 17974005